AGORA2 Campylobacter coli H8: genome-scale metabolic model of Campylobacter coli H8 (version 2.01)
AGORA2 reconstructs the metabolism of human-associated microbes: drafts from KBase/ModelSEED refined with the DEMETER pipeline (Heinken et al. 2023, PMID 36658342).

The model has 1337 reactions, 1394 metabolites and 633 genes. Metabolites by compartment: cytosol 1172, extracellular space 111, periplasm 111.

Subsystems (reactions, genes):
- Transport, periplasmatic: 217, 0
- Glycerophospholipid metabolism: 135, 34
- Exchange/demand reaction: 119, 108
- Fatty acid synthesis: 101, 7
- Nucleotide interconversion: 40, 26
- Lipopolysaccharide biosynthesis: 30, 22
- Arginine and proline metabolism: 29, 36
- Folate metabolism: 27, 26
- Xenobiotics metabolism: 25, 18
- Cell wall biosynthesis: 24, 28
- Valine, leucine, and isoleucine metabolism: 23, 18
- Citric acid cycle: 21, 22
- Methionine and cysteine metabolism: 20, 16
- Ubiquinone and other terpenoid-quinone biosynthesis: 18, 0
- Peptide metabolism: 18, 3
- Pyruvate metabolism: 17, 19
- Glycolysis/gluconeogenesis: 17, 22
- Glycine, serine, alanine, and threonine metabolism: 16, 27
- Histidine metabolism: 15, 17
- Terpenoid backbone biosynthesis: 15, 11
- Flavonoid, isoflavonoid, and polyphenol metabolism: 15, 9
- Vitamin B6 metabolism: 14, 10
- Lysine metabolism: 14, 16
- Tryptophan metabolism: 13, 15
- Propanoate metabolism: 12, 19
- Aminosugar metabolism: 12, 21
- Reactions with no subsystem: 12, 7
- Phenylalanine metabolism: 12, 16
- CoA synthesis: 11, 12
- Miscellaneous: 11, 13
- Purine synthesis: 11, 21
- NAD metabolism: 11, 9
- Purine catabolism: 10, 6
- Vitamin B12 metabolism: 10, 1
- Alanine and aspartate metabolism: 10, 17
- Vitamin B2 metabolism: 10, 9
- Sulfur metabolism: 9, 9
- Pyrimidine synthesis: 9, 22
- Glyoxylate and dicarboxylate metabolism: 9, 10
- Pyrimidine catabolism: 8, 5
- Pentose and glucuronate interconversions: 8, 11
- Urea cycle: 8, 9
- Glutamate metabolism: 8, 11
- Heme synthesis: 8, 10
- Pentose phosphate pathway: 8, 13
- Beta-alanine metabolism: 7, 12
- Glutathione metabolism: 7, 5
- Thiamine metabolism: 7, 9
- Biotin metabolism: 7, 9
- Fructose and mannose metabolism: 7, 6
- Nucleotide sugar metabolism: 6, 10
- Inositol phosphate metabolism: 5, 6
- Unassigned: 5, 5
- Tyrosine metabolism: 4, 9
- N-glycan degradation: 4, 4
- Atrazine degradation: 4, 3
- Phenylpropanoid biosynthesis: 4, 2
- Galactose metabolism: 4, 11
- Cholesterol metabolism: 4, 3
- O-glycan degradation: 4, 1
- Zeatin biosynthesis: 3, 3
- Fatty acid oxidation: 3, 6
- Drug metabolism: 3, 2
- Tetrahydrobiopterin metabolism: 3, 3
- Methane metabolism: 3, 2
- Bile acid metabolism: 3, 1
- Geraniol degradation: 3, 4
- Vitamin A metabolism: 3, 4
- Fatty acid biosynthesis: 3, 1
- Others: 3, 4
- ROS detoxification: 3, 8
- Benzoate degradation: 2, 3
- Toluene degradation: 2, 2
- Aminobenzoate degradation: 2, 5
- Steroid metabolism: 2, 2
- Nucleotide salvage pathway: 2, 4
- Squalene and cholesterol synthesis: 2, 3
- tRNA Charging: 2, 3
- Taurine and hypotaurine metabolism: 2, 4
- Histone phosphorylation: 2, 4
- Limonene and pinene degradation: 2, 2
- Selenoamino acid metabolism: 2, 2
- Butanoate metabolism: 1, 1
- Plant polysaccharide degradation: 1, 1
- Transport, extracellular: 1, 0
- C5-branched dibasic acid metabolism: 1, 2
- Ascorbate and aldarate metabolism: 1, 1
- Nicotine degradation: 1, 1
- Naphthalene degradation: 1, 1
- Cyanoamino acid metabolism: 1, 2
- Oxidative phosphorylation: 1, 2
- Carbon fixation in photosynthetic organisms: 1, 1
- Starch and sucrose metabolism: 1, 3
- Isoquinoline alkaloid biosynthesis: 1, 1
- Bile acid synthesis: 1, 2